One subsystem of bin_148 (David-Lee86/min-com-choc), a genome-scale metabolic model of an organism or community that the file does not name: 7 reactions and 1 gene.

1. RXN-11176
   S-adenosyl-L-methionine + a PqqA peptide with an E-X-X-X-Y motif => a PqqA peptide with linked Glu-Tyr residues + 5'-deoxyadenosine + L-methionine + H+  (cytosol)

2. RXN-11177
   a PqqA peptide with linked Glu-Tyr residues + 4 H2O => 2-amino-4-[5-(2-amino-2-carboxylatoethyl)-2-hydroxyphenyl]pentanedioate + a tripeptide + a cleaved PqqA peptide N-terminus + a cleaved PqqA peptide C-terminus  (cytosol)

3. RXN-11178
   2-amino-4-[5-(2-amino-2-carboxylatoethyl)-2-hydroxyphenyl]pentanedioate => 2-amino-4-[3-(2-amino-2-carboxylatoethyl)-6-oxocyclohexa-1,4-dien-1-yl]pentanedioate  (cytosol)

4. RXN-11179
   2-amino-4-[3-(2-amino-2-carboxylatoethyl)-6-oxocyclohexa-1,4-dien-1-yl]pentanedioate => 6-(2-amino-2-carboxylatoethyl)-1,2,3,4-tetrahydroquinoline-2,4-dicarboxylate + H2O + H+  (cytosol)

5. RXN-11180
   6-(2-amino-2-carboxylatoethyl)-1,2,3,4-tetrahydroquinoline-2,4-dicarboxylate + dioxygen => 6-(2-amino-2-carboxylatoethyl)-7-hydroxy-8-oxo-1,2,3,4,7,8-hexahydroquinoline-2,4-dicarboxylate  (cytosol)

6. RXN-15446
   6-(2-amino-2-carboxylatoethyl)-7-hydroxy-8-oxo-1,2,3,4,7,8-hexahydroquinoline-2,4-dicarboxylate + an oxidized electron carrier => 6-(2-amino-2-carboxyethyl)-7,8-dioxo-1,2,3,4,7,8-hexahydroquinoline 2,4-dicarboxylate + a reduced two electron carrier  (cytosol)

7. 6-(2-Amino-2-carboxyethyl)-7,8-dioxo-7,8-dihydroquinoline-2,4-
   6-(2-amino-2-carboxyethyl)-7,8-dioxo-1,2,3,4,7,8-hexahydroquinoline 2,4-dicarboxylate + 3 dioxygen => pyrroloquinoline quinone + 2 hydrogen peroxide + 2 H2O + H+  (cytosol)
   Genes: bin_148_contig14_11162_11902_-

Subsystem: pyrroloquinoline quinone biosynthesis